Organism: Homo sapiens

## Associated metabolites
TG(15:0/24:1(15Z)/20:5(5Z,8Z,11Z,14Z,17Z)) (PMID 12235169); TG(15:0/24:1(15Z)/22:5(7Z,10Z,13Z,16Z,19Z)) (PMID 12235169); TG(15:0/24:1(15Z)/22:6(4Z,7Z,10Z,13Z,16Z,19Z)) (PMID 12235169); TG(15:0/24:1(15Z)/O-18:0) (PMID 12235169); TG(15:0/18:2(9Z,12Z)/15:0) (PMID 12235169); TG(15:0/18:2(9Z,12Z)/18:0) (PMID 12235169); TG(15:0/18:2(9Z,12Z)/20:0) (PMID 12235169); TG(15:0/18:2(9Z,12Z)/22:0) (PMID 12235169); TG(15:0/18:2(9Z,12Z)/24:0) (PMID 12235169); TG(15:0/18:2(9Z,12Z)/14:1(9Z)) (PMID 12235169); TG(15:0/18:2(9Z,12Z)/16:1(9Z)) (PMID 12235169); TG(15:0/18:2(9Z,12Z)/18:1(11Z)) (PMID 12235169); TG(15:0/18:2(9Z,12Z)/18:1(9Z)) (PMID 12235169); TG(15:0/18:2(9Z,12Z)/20:1(11Z)) (PMID 12235169); TG(15:0/18:2(9Z,12Z)/20:3(5Z,8Z,11Z)) (PMID 12235169); TG(15:0/18:2(9Z,12Z)/22:1(13Z)) (PMID 12235169); TG(15:0/18:2(9Z,12Z)/24:1(15Z)) (PMID 12235169); TG(15:0/18:2(9Z,12Z)/18:3(6Z,9Z,12Z)) (PMID 12235169); TG(15:0/18:2(9Z,12Z)/20:2n6) (PMID 12235169); TG(15:0/18:2(9Z,12Z)/20:3n6) (PMID 12235169); TG(15:0/18:2(9Z,12Z)/20:4(5Z,8Z,11Z,14Z)) (PMID 12235169); TG(15:0/18:2(9Z,12Z)/22:2(13Z,16Z)) (PMID 12235169); TG(15:0/18:2(9Z,12Z)/22:4(7Z,10Z,13Z,16Z)) (PMID 12235169); TG(15:0/18:2(9Z,12Z)/22:5(4Z,7Z,10Z,13Z,16Z)) (PMID 12235169); TG(15:0/18:2(9Z,12Z)/18:3(9Z,12Z,15Z)) (PMID 12235169); TG(15:0/18:2(9Z,12Z)/18:4(6Z,9Z,12Z,15Z)) (PMID 12235169); TG(15:0/18:2(9Z,12Z)/20:4(8Z,11Z,14Z,17Z)) (PMID 12235169); TG(15:0/18:2(9Z,12Z)/20:5(5Z,8Z,11Z,14Z,17Z)) (PMID 12235169); TG(15:0/18:2(9Z,12Z)/22:5(7Z,10Z,13Z,16Z,19Z)) (PMID 12235169); TG(15:0/18:2(9Z,12Z)/22:6(4Z,7Z,10Z,13Z,16Z,19Z)) (PMID 12235169); TG(15:0/18:2(9Z,12Z)/O-18:0) (PMID 12235169); TG(15:0/18:3(6Z,9Z,12Z)/15:0) (PMID 12235169); TG(15:0/18:3(6Z,9Z,12Z)/16:0) (PMID 12235169); TG(15:0/18:3(6Z,9Z,12Z)/18:0) (PMID 12235169); TG(15:0/18:3(6Z,9Z,12Z)/20:0) (PMID 12235169); TG(15:0/18:3(6Z,9Z,12Z)/22:0) (PMID 12235169); TG(15:0/18:3(6Z,9Z,12Z)/24:0) (PMID 12235169); TG(15:0/18:3(6Z,9Z,12Z)/14:1(9Z)) (PMID 12235169); TG(15:0/18:3(6Z,9Z,12Z)/16:1(9Z)) (PMID 12235169); TG(15:0/18:3(6Z,9Z,12Z)/18:1(11Z)) (PMID 12235169); TG(15:0/18:3(6Z,9Z,12Z)/18:1(9Z)) (PMID 12235169); TG(15:0/18:3(6Z,9Z,12Z)/20:1(11Z)) (PMID 12235169); TG(15:0/18:3(6Z,9Z,12Z)/20:3(5Z,8Z,11Z)) (PMID 12235169); TG(15:0/18:3(6Z,9Z,12Z)/22:1(13Z)) (PMID 12235169); TG(15:0/18:3(6Z,9Z,12Z)/24:1(15Z)) (PMID 12235169); TG(15:0/18:3(6Z,9Z,12Z)/18:2(9Z,12Z)) (PMID 12235169); TG(15:0/18:3(6Z,9Z,12Z)/18:3(6Z,9Z,12Z)) (PMID 12235169); TG(15:0/18:3(6Z,9Z,12Z)/20:2n6) (PMID 12235169); TG(15:0/18:3(6Z,9Z,12Z)/20:3n6) (PMID 12235169); TG(15:0/18:3(6Z,9Z,12Z)/20:4(5Z,8Z,11Z,14Z)) (PMID 12235169); TG(15:0/18:3(6Z,9Z,12Z)/22:2(13Z,16Z)) (PMID 12235169); TG(15:0/18:3(6Z,9Z,12Z)/22:4(7Z,10Z,13Z,16Z)) (PMID 12235169); TG(15:0/18:3(6Z,9Z,12Z)/22:5(4Z,7Z,10Z,13Z,16Z)) (PMID 12235169); TG(15:0/18:3(6Z,9Z,12Z)/18:3(9Z,12Z,15Z)) (PMID 12235169); TG(15:0/18:3(6Z,9Z,12Z)/18:4(6Z,9Z,12Z,15Z)) (PMID 12235169); TG(15:0/18:3(6Z,9Z,12Z)/20:4(8Z,11Z,14Z,17Z)) (PMID 12235169); TG(15:0/18:3(6Z,9Z,12Z)/20:5(5Z,8Z,11Z,14Z,17Z)) (PMID 12235169); TG(15:0/18:3(6Z,9Z,12Z)/22:5(7Z,10Z,13Z,16Z,19Z)) (PMID 12235169); TG(15:0/18:3(6Z,9Z,12Z)/22:6(4Z,7Z,10Z,13Z,16Z,19Z)) (PMID 12235169); TG(15:0/18:3(6Z,9Z,12Z)/O-18:0) (PMID 12235169); TG(15:0/20:2n6/15:0) (PMID 12235169); TG(15:0/20:2n6/16:0) (PMID 12235169); TG(15:0/20:2n6/18:0) (PMID 12235169); TG(15:0/20:2n6/20:0) (PMID 12235169); TG(15:0/20:2n6/22:0) (PMID 12235169); TG(15:0/20:2n6/24:0) (PMID 12235169); TG(15:0/20:2n6/14:1(9Z)) (PMID 12235169); TG(15:0/20:2n6/16:1(9Z)) (PMID 12235169); TG(15:0/20:2n6/18:1(11Z)) (PMID 12235169); TG(15:0/20:2n6/18:1(9Z)) (PMID 12235169); TG(15:0/20:2n6/20:1(11Z)) (PMID 12235169); TG(15:0/20:2n6/20:3(5Z,8Z,11Z)) (PMID 12235169); TG(15:0/20:2n6/22:1(13Z)) (PMID 12235169); TG(15:0/20:2n6/24:1(15Z)) (PMID 12235169); TG(15:0/20:2n6/18:2(9Z,12Z)) (PMID 12235169); TG(15:0/20:2n6/18:3(6Z,9Z,12Z)) (PMID 12235169); TG(15:0/20:2n6/20:2n6) (PMID 12235169); TG(15:0/20:2n6/20:3n6) (PMID 12235169); TG(15:0/20:2n6/20:4(5Z,8Z,11Z,14Z)) (PMID 12235169); TG(15:0/20:2n6/22:2(13Z,16Z)) (PMID 12235169); TG(15:0/20:2n6/22:4(7Z,10Z,13Z,16Z)) (PMID 12235169); TG(15:0/20:2n6/22:5(4Z,7Z,10Z,13Z,16Z)) (PMID 12235169); TG(15:0/20:2n6/18:3(9Z,12Z,15Z)) (PMID 12235169); TG(15:0/20:2n6/18:4(6Z,9Z,12Z,15Z)) (PMID 12235169); TG(15:0/20:2n6/20:4(8Z,11Z,14Z,17Z)) (PMID 12235169); TG(15:0/20:2n6/20:5(5Z,8Z,11Z,14Z,17Z)) (PMID 12235169); TG(15:0/20:2n6/22:5(7Z,10Z,13Z,16Z,19Z)) (PMID 12235169); TG(15:0/20:2n6/22:6(4Z,7Z,10Z,13Z,16Z,19Z)) (PMID 12235169); TG(15:0/20:2n6/O-18:0) (PMID 12235169); TG(15:0/20:3n6/15:0) (PMID 12235169); TG(15:0/20:3n6/16:0) (PMID 12235169); TG(15:0/20:3n6/18:0) (PMID 12235169); TG(15:0/20:3n6/20:0) (PMID 12235169); TG(15:0/20:3n6/22:0) (PMID 12235169); TG(15:0/20:3n6/24:0) (PMID 12235169); TG(15:0/20:3n6/14:1(9Z)) (PMID 12235169); TG(15:0/20:3n6/16:1(9Z)) (PMID 12235169); TG(15:0/20:3n6/18:1(11Z)) (PMID 12235169); TG(15:0/20:3n6/18:1(9Z)) (PMID 12235169); TG(15:0/20:3n6/20:1(11Z)) (PMID 12235169); TG(15:0/20:3n6/20:3(5Z,8Z,11Z)) (PMID 12235169); TG(15:0/20:3n6/22:1(13Z)) (PMID 12235169); TG(15:0/20:3n6/24:1(15Z)) (PMID 12235169); TG(15:0/20:3n6/18:2(9Z,12Z)) (PMID 12235169); TG(15:0/20:3n6/18:3(6Z,9Z,12Z)) (PMID 12235169); TG(15:0/20:3n6/20:2n6) (PMID 12235169); TG(15:0/20:3n6/20:3n6) (PMID 12235169); TG(15:0/20:3n6/20:4(5Z,8Z,11Z,14Z)) (PMID 12235169); TG(15:0/20:3n6/22:2(13Z,16Z)) (PMID 12235169); TG(15:0/20:3n6/22:4(7Z,10Z,13Z,16Z)) (PMID 12235169); TG(15:0/20:3n6/22:5(4Z,7Z,10Z,13Z,16Z)) (PMID 12235169); TG(15:0/20:3n6/18:3(9Z,12Z,15Z)) (PMID 12235169); TG(15:0/20:3n6/18:4(6Z,9Z,12Z,15Z)) (PMID 12235169); TG(15:0/20:3n6/20:4(8Z,11Z,14Z,17Z)) (PMID 12235169); TG(15:0/20:3n6/20:5(5Z,8Z,11Z,14Z,17Z)) (PMID 12235169); TG(15:0/20:3n6/22:5(7Z,10Z,13Z,16Z,19Z)) (PMID 12235169); TG(15:0/20:3n6/22:6(4Z,7Z,10Z,13Z,16Z,19Z)) (PMID 12235169); TG(15:0/20:3n6/O-18:0) (PMID 12235169); TG(15:0/20:4(5Z,8Z,11Z,14Z)/15:0) (PMID 12235169); TG(15:0/20:4(5Z,8Z,11Z,14Z)/16:0) (PMID 12235169); TG(15:0/20:4(5Z,8Z,11Z,14Z)/18:0) (PMID 12235169); TG(15:0/20:4(5Z,8Z,11Z,14Z)/20:0) (PMID 12235169); TG(15:0/20:4(5Z,8Z,11Z,14Z)/22:0) (PMID 12235169); TG(15:0/20:4(5Z,8Z,11Z,14Z)/24:0) (PMID 12235169); TG(15:0/20:4(5Z,8Z,11Z,14Z)/14:1(9Z)) (PMID 12235169); TG(15:0/20:4(5Z,8Z,11Z,14Z)/16:1(9Z)) (PMID 12235169); TG(15:0/20:4(5Z,8Z,11Z,14Z)/18:1(11Z)) (PMID 12235169); TG(15:0/20:4(5Z,8Z,11Z,14Z)/18:1(9Z)) (PMID 12235169); TG(15:0/20:4(5Z,8Z,11Z,14Z)/20:1(11Z)) (PMID 12235169); TG(15:0/20:4(5Z,8Z,11Z,14Z)/20:3(5Z,8Z,11Z)) (PMID 12235169); TG(15:0/20:4(5Z,8Z,11Z,14Z)/22:1(13Z)) (PMID 12235169); TG(15:0/20:4(5Z,8Z,11Z,14Z)/24:1(15Z)) (PMID 12235169); TG(15:0/20:4(5Z,8Z,11Z,14Z)/18:2(9Z,12Z)) (PMID 12235169); TG(15:0/20:4(5Z,8Z,11Z,14Z)/18:3(6Z,9Z,12Z)) (PMID 12235169); TG(15:0/20:4(5Z,8Z,11Z,14Z)/20:2n6) (PMID 12235169); TG(15:0/20:4(5Z,8Z,11Z,14Z)/20:3n6) (PMID 12235169); TG(15:0/20:4(5Z,8Z,11Z,14Z)/20:4(5Z,8Z,11Z,14Z)) (PMID 12235169); TG(15:0/20:4(5Z,8Z,11Z,14Z)/22:2(13Z,16Z)) (PMID 12235169); TG(15:0/20:4(5Z,8Z,11Z,14Z)/22:4(7Z,10Z,13Z,16Z)) (PMID 12235169); TG(15:0/20:4(5Z,8Z,11Z,14Z)/22:5(4Z,7Z,10Z,13Z,16Z)) (PMID 12235169); TG(15:0/20:4(5Z,8Z,11Z,14Z)/18:3(9Z,12Z,15Z)) (PMID 12235169); TG(15:0/20:4(5Z,8Z,11Z,14Z)/18:4(6Z,9Z,12Z,15Z)) (PMID 12235169); TG(15:0/20:4(5Z,8Z,11Z,14Z)/20:4(8Z,11Z,14Z,17Z)) (PMID 12235169); TG(15:0/20:4(5Z,8Z,11Z,14Z)/20:5(5Z,8Z,11Z,14Z,17Z)) (PMID 12235169); TG(15:0/20:4(5Z,8Z,11Z,14Z)/22:5(7Z,10Z,13Z,16Z,19Z)) (PMID 12235169); TG(15:0/20:4(5Z,8Z,11Z,14Z)/22:6(4Z,7Z,10Z,13Z,16Z,19Z)) (PMID 12235169); TG(15:0/20:4(5Z,8Z,11Z,14Z)/O-18:0) (PMID 12235169); TG(15:0/22:2(13Z,16Z)/15:0) (PMID 12235169); TG(15:0/22:2(13Z,16Z)/16:0) (PMID 12235169); TG(15:0/22:2(13Z,16Z)/18:0) (PMID 12235169); TG(15:0/22:2(13Z,16Z)/20:0) (PMID 12235169); TG(15:0/22:2(13Z,16Z)/22:0) (PMID 12235169); TG(15:0/22:2(13Z,16Z)/24:0) (PMID 12235169); TG(15:0/22:2(13Z,16Z)/14:1(9Z)) (PMID 12235169); TG(15:0/22:2(13Z,16Z)/16:1(9Z)) (PMID 12235169); TG(15:0/22:2(13Z,16Z)/18:1(11Z)) (PMID 12235169); TG(15:0/22:2(13Z,16Z)/18:1(9Z)) (PMID 12235169); TG(15:0/22:2(13Z,16Z)/20:1(11Z)) (PMID 12235169); TG(15:0/22:2(13Z,16Z)/20:3(5Z,8Z,11Z)) (PMID 12235169); TG(15:0/22:2(13Z,16Z)/22:1(13Z)) (PMID 12235169); TG(15:0/22:2(13Z,16Z)/24:1(15Z)) (PMID 12235169); TG(15:0/22:2(13Z,16Z)/18:2(9Z,12Z)) (PMID 12235169); TG(15:0/22:2(13Z,16Z)/18:3(6Z,9Z,12Z)) (PMID 12235169); TG(15:0/22:2(13Z,16Z)/20:2n6) (PMID 12235169); TG(15:0/22:2(13Z,16Z)/20:3n6) (PMID 12235169); TG(15:0/22:2(13Z,16Z)/20:4(5Z,8Z,11Z,14Z)) (PMID 12235169); TG(15:0/22:2(13Z,16Z)/22:2(13Z,16Z)) (PMID 12235169); TG(15:0/22:2(13Z,16Z)/22:4(7Z,10Z,13Z,16Z)) (PMID 12235169); TG(15:0/22:2(13Z,16Z)/22:5(4Z,7Z,10Z,13Z,16Z)) (PMID 12235169); TG(15:0/22:2(13Z,16Z)/18:3(9Z,12Z,15Z)) (PMID 12235169); TG(15:0/22:2(13Z,16Z)/18:4(6Z,9Z,12Z,15Z)) (PMID 12235169); TG(15:0/22:2(13Z,16Z)/20:4(8Z,11Z,14Z,17Z)) (PMID 12235169); TG(15:0/22:2(13Z,16Z)/20:5(5Z,8Z,11Z,14Z,17Z)) (PMID 12235169); TG(15:0/22:2(13Z,16Z)/22:5(7Z,10Z,13Z,16Z,19Z)) (PMID 12235169); TG(15:0/22:2(13Z,16Z)/22:6(4Z,7Z,10Z,13Z,16Z,19Z)) (PMID 12235169); TG(15:0/22:2(13Z,16Z)/O-18:0) (PMID 12235169); TG(15:0/22:4(7Z,10Z,13Z,16Z)/15:0) (PMID 12235169); TG(15:0/22:4(7Z,10Z,13Z,16Z)/16:0) (PMID 12235169); TG(15:0/22:4(7Z,10Z,13Z,16Z)/18:0) (PMID 12235169); TG(15:0/22:4(7Z,10Z,13Z,16Z)/20:0) (PMID 12235169); TG(15:0/22:4(7Z,10Z,13Z,16Z)/22:0) (PMID 12235169); TG(15:0/22:4(7Z,10Z,13Z,16Z)/24:0) (PMID 12235169); TG(15:0/22:4(7Z,10Z,13Z,16Z)/14:1(9Z)) (PMID 12235169); TG(15:0/22:4(7Z,10Z,13Z,16Z)/16:1(9Z)) (PMID 12235169); TG(15:0/22:4(7Z,10Z,13Z,16Z)/18:1(11Z)) (PMID 12235169); TG(15:0/22:4(7Z,10Z,13Z,16Z)/18:1(9Z)) (PMID 12235169); TG(15:0/22:4(7Z,10Z,13Z,16Z)/20:1(11Z)) (PMID 12235169); TG(15:0/22:4(7Z,10Z,13Z,16Z)/20:3(5Z,8Z,11Z)) (PMID 12235169); TG(15:0/22:4(7Z,10Z,13Z,16Z)/22:1(13Z)) (PMID 12235169); TG(15:0/22:4(7Z,10Z,13Z,16Z)/24:1(15Z)) (PMID 12235169); TG(15:0/22:4(7Z,10Z,13Z,16Z)/18:2(9Z,12Z)) (PMID 12235169); TG(15:0/22:4(7Z,10Z,13Z,16Z)/18:3(6Z,9Z,12Z)) (PMID 12235169); TG(15:0/22:4(7Z,10Z,13Z,16Z)/20:2n6) (PMID 12235169); TG(15:0/22:4(7Z,10Z,13Z,16Z)/20:3n6) (PMID 12235169); TG(15:0/22:4(7Z,10Z,13Z,16Z)/20:4(5Z,8Z,11Z,14Z)) (PMID 12235169); TG(15:0/22:4(7Z,10Z,13Z,16Z)/22:2(13Z,16Z)) (PMID 12235169); TG(15:0/22:4(7Z,10Z,13Z,16Z)/22:4(7Z,10Z,13Z,16Z)) (PMID 12235169); TG(15:0/22:4(7Z,10Z,13Z,16Z)/22:5(4Z,7Z,10Z,13Z,16Z)) (PMID 12235169); TG(15:0/22:4(7Z,10Z,13Z,16Z)/18:3(9Z,12Z,15Z)) (PMID 12235169); TG(15:0/22:4(7Z,10Z,13Z,16Z)/18:4(6Z,9Z,12Z,15Z)) (PMID 12235169); TG(15:0/22:4(7Z,10Z,13Z,16Z)/20:4(8Z,11Z,14Z,17Z)) (PMID 12235169); TG(15:0/22:4(7Z,10Z,13Z,16Z)/20:5(5Z,8Z,11Z,14Z,17Z)) (PMID 12235169); TG(15:0/22:4(7Z,10Z,13Z,16Z)/22:5(7Z,10Z,13Z,16Z,19Z)) (PMID 12235169); TG(15:0/22:4(7Z,10Z,13Z,16Z)/22:6(4Z,7Z,10Z,13Z,16Z,19Z)) (PMID 12235169); TG(15:0/22:4(7Z,10Z,13Z,16Z)/O-18:0) (PMID 12235169); TG(15:0/22:5(4Z,7Z,10Z,13Z,16Z)/15:0) (PMID 12235169); TG(15:0/22:5(4Z,7Z,10Z,13Z,16Z)/16:0) (PMID 12235169); TG(15:0/22:5(4Z,7Z,10Z,13Z,16Z)/18:0) (PMID 12235169); TG(15:0/22:5(4Z,7Z,10Z,13Z,16Z)/20:0) (PMID 12235169); TG(15:0/22:5(4Z,7Z,10Z,13Z,16Z)/22:0) (PMID 12235169); TG(15:0/22:5(4Z,7Z,10Z,13Z,16Z)/24:0) (PMID 12235169); TG(15:0/22:5(4Z,7Z,10Z,13Z,16Z)/14:1(9Z)) (PMID 12235169); TG(15:0/22:5(4Z,7Z,10Z,13Z,16Z)/16:1(9Z)) (PMID 12235169); TG(15:0/22:5(4Z,7Z,10Z,13Z,16Z)/18:1(11Z)) (PMID 12235169); TG(15:0/22:5(4Z,7Z,10Z,13Z,16Z)/18:1(9Z)) (PMID 12235169); TG(15:0/22:5(4Z,7Z,10Z,13Z,16Z)/20:1(11Z)) (PMID 12235169); TG(15:0/22:5(4Z,7Z,10Z,13Z,16Z)/20:3(5Z,8Z,11Z)) (PMID 12235169); TG(15:0/22:5(4Z,7Z,10Z,13Z,16Z)/22:1(13Z)) (PMID 12235169); TG(15:0/22:5(4Z,7Z,10Z,13Z,16Z)/24:1(15Z)) (PMID 12235169); TG(15:0/22:5(4Z,7Z,10Z,13Z,16Z)/18:2(9Z,12Z)) (PMID 12235169); TG(15:0/22:5(4Z,7Z,10Z,13Z,16Z)/18:3(6Z,9Z,12Z)) (PMID 12235169); TG(15:0/22:5(4Z,7Z,10Z,13Z,16Z)/20:2n6) (PMID 12235169); TG(15:0/22:5(4Z,7Z,10Z,13Z,16Z)/20:3n6) (PMID 12235169); TG(15:0/22:5(4Z,7Z,10Z,13Z,16Z)/20:4(5Z,8Z,11Z,14Z)) (PMID 12235169); TG(15:0/22:5(4Z,7Z,10Z,13Z,16Z)/22:2(13Z,16Z)) (PMID 12235169); TG(15:0/22:5(4Z,7Z,10Z,13Z,16Z)/22:4(7Z,10Z,13Z,16Z)) (PMID 12235169); TG(15:0/22:5(4Z,7Z,10Z,13Z,16Z)/22:5(4Z,7Z,10Z,13Z,16Z)) (PMID 12235169); TG(15:0/22:5(4Z,7Z,10Z,13Z,16Z)/18:3(9Z,12Z,15Z)) (PMID 12235169); TG(15:0/22:5(4Z,7Z,10Z,13Z,16Z)/18:4(6Z,9Z,12Z,15Z)) (PMID 12235169); TG(15:0/22:5(4Z,7Z,10Z,13Z,16Z)/20:4(8Z,11Z,14Z,17Z)) (PMID 12235169); TG(15:0/22:5(4Z,7Z,10Z,13Z,16Z)/20:5(5Z,8Z,11Z,14Z,17Z)) (PMID 12235169); TG(15:0/22:5(4Z,7Z,10Z,13Z,16Z)/22:5(7Z,10Z,13Z,16Z,19Z)) (PMID 12235169); TG(15:0/22:5(4Z,7Z,10Z,13Z,16Z)/22:6(4Z,7Z,10Z,13Z,16Z,19Z)) (PMID 12235169); TG(15:0/22:5(4Z,7Z,10Z,13Z,16Z)/O-18:0) (PMID 12235169); TG(15:0/18:3(9Z,12Z,15Z)/15:0) (PMID 12235169); TG(15:0/18:3(9Z,12Z,15Z)/16:0) (PMID 12235169); TG(15:0/18:3(9Z,12Z,15Z)/18:0) (PMID 12235169); TG(15:0/18:3(9Z,12Z,15Z)/20:0) (PMID 12235169); TG(15:0/18:3(9Z,12Z,15Z)/22:0) (PMID 12235169); TG(15:0/18:3(9Z,12Z,15Z)/24:0) (PMID 12235169); TG(15:0/18:3(9Z,12Z,15Z)/14:1(9Z)) (PMID 12235169); TG(15:0/18:3(9Z,12Z,15Z)/16:1(9Z)) (PMID 12235169); TG(15:0/18:3(9Z,12Z,15Z)/18:1(11Z)) (PMID 12235169); TG(15:0/18:3(9Z,12Z,15Z)/18:1(9Z)) (PMID 12235169); TG(15:0/18:3(9Z,12Z,15Z)/20:1(11Z)) (PMID 12235169); TG(15:0/18:3(9Z,12Z,15Z)/20:3(5Z,8Z,11Z)) (PMID 12235169); TG(15:0/18:3(9Z,12Z,15Z)/22:1(13Z)) (PMID 12235169); TG(15:0/18:3(9Z,12Z,15Z)/24:1(15Z)) (PMID 12235169); TG(15:0/18:3(9Z,12Z,15Z)/18:2(9Z,12Z)) (PMID 12235169); TG(15:0/18:3(9Z,12Z,15Z)/18:3(6Z,9Z,12Z)) (PMID 12235169); TG(15:0/18:3(9Z,12Z,15Z)/20:2n6) (PMID 12235169); TG(15:0/18:3(9Z,12Z,15Z)/20:3n6) (PMID 12235169); TG(15:0/18:3(9Z,12Z,15Z)/20:4(5Z,8Z,11Z,14Z)) (PMID 12235169); TG(15:0/18:3(9Z,12Z,15Z)/22:2(13Z,16Z)) (PMID 12235169); TG(15:0/18:3(9Z,12Z,15Z)/22:4(7Z,10Z,13Z,16Z)) (PMID 12235169); TG(15:0/18:3(9Z,12Z,15Z)/22:5(4Z,7Z,10Z,13Z,16Z)) (PMID 12235169); TG(15:0/18:3(9Z,12Z,15Z)/18:3(9Z,12Z,15Z)) (PMID 12235169); TG(15:0/18:3(9Z,12Z,15Z)/18:4(6Z,9Z,12Z,15Z)) (PMID 12235169); TG(15:0/18:3(9Z,12Z,15Z)/20:4(8Z,11Z,14Z,17Z)) (PMID 12235169); TG(15:0/18:3(9Z,12Z,15Z)/20:5(5Z,8Z,11Z,14Z,17Z)) (PMID 12235169); TG(15:0/18:3(9Z,12Z,15Z)/22:5(7Z,10Z,13Z,16Z,19Z)) (PMID 12235169); TG(15:0/18:3(9Z,12Z,15Z)/22:6(4Z,7Z,10Z,13Z,16Z,19Z)) (PMID 12235169); TG(15:0/18:3(9Z,12Z,15Z)/O-18:0) (PMID 12235169); TG(15:0/18:4(6Z,9Z,12Z,15Z)/15:0) (PMID 12235169); TG(15:0/18:4(6Z,9Z,12Z,15Z)/16:0) (PMID 12235169); TG(15:0/18:4(6Z,9Z,12Z,15Z)/18:0) (PMID 12235169); TG(15:0/18:4(6Z,9Z,12Z,15Z)/20:0) (PMID 12235169); TG(15:0/18:4(6Z,9Z,12Z,15Z)/22:0) (PMID 12235169); TG(15:0/18:4(6Z,9Z,12Z,15Z)/24:0) (PMID 12235169); TG(15:0/18:4(6Z,9Z,12Z,15Z)/14:1(9Z)) (PMID 12235169); TG(15:0/18:4(6Z,9Z,12Z,15Z)/16:1(9Z)) (PMID 12235169); TG(15:0/18:4(6Z,9Z,12Z,15Z)/18:1(11Z)) (PMID 12235169); TG(15:0/18:4(6Z,9Z,12Z,15Z)/18:1(9Z)) (PMID 12235169); TG(15:0/18:4(6Z,9Z,12Z,15Z)/20:1(11Z)) (PMID 12235169); TG(15:0/18:4(6Z,9Z,12Z,15Z)/20:3(5Z,8Z,11Z)) (PMID 12235169); TG(15:0/18:4(6Z,9Z,12Z,15Z)/22:1(13Z)) (PMID 12235169); TG(15:0/18:4(6Z,9Z,12Z,15Z)/24:1(15Z)) (PMID 12235169); TG(15:0/18:4(6Z,9Z,12Z,15Z)/18:2(9Z,12Z)) (PMID 12235169); TG(15:0/18:4(6Z,9Z,12Z,15Z)/18:3(6Z,9Z,12Z)) (PMID 12235169); TG(15:0/18:4(6Z,9Z,12Z,15Z)/20:2n6) (PMID 12235169); TG(15:0/18:4(6Z,9Z,12Z,15Z)/20:3n6) (PMID 12235169); TG(15:0/18:4(6Z,9Z,12Z,15Z)/20:4(5Z,8Z,11Z,14Z)) (PMID 12235169); TG(15:0/18:4(6Z,9Z,12Z,15Z)/22:2(13Z,16Z)) (PMID 12235169); TG(15:0/18:4(6Z,9Z,12Z,15Z)/22:4(7Z,10Z,13Z,16Z)) (PMID 12235169); TG(15:0/18:4(6Z,9Z,12Z,15Z)/22:5(4Z,7Z,10Z,13Z,16Z)) (PMID 12235169); TG(15:0/18:4(6Z,9Z,12Z,15Z)/18:3(9Z,12Z,15Z)) (PMID 12235169); TG(15:0/18:4(6Z,9Z,12Z,15Z)/18:4(6Z,9Z,12Z,15Z)) (PMID 12235169); TG(15:0/18:4(6Z,9Z,12Z,15Z)/20:4(8Z,11Z,14Z,17Z)) (PMID 12235169); TG(15:0/18:4(6Z,9Z,12Z,15Z)/20:5(5Z,8Z,11Z,14Z,17Z)) (PMID 12235169); TG(15:0/18:4(6Z,9Z,12Z,15Z)/22:5(7Z,10Z,13Z,16Z,19Z)) (PMID 12235169); TG(15:0/18:4(6Z,9Z,12Z,15Z)/22:6(4Z,7Z,10Z,13Z,16Z,19Z)) (PMID 12235169); TG(15:0/18:4(6Z,9Z,12Z,15Z)/O-18:0) (PMID 12235169); TG(15:0/20:4(8Z,11Z,14Z,17Z)/15:0) (PMID 12235169); TG(15:0/20:4(8Z,11Z,14Z,17Z)/16:0) (PMID 12235169); TG(15:0/20:4(8Z,11Z,14Z,17Z)/18:0) (PMID 12235169); TG(15:0/20:4(8Z,11Z,14Z,17Z)/20:0) (PMID 12235169); TG(15:0/20:4(8Z,11Z,14Z,17Z)/22:0) (PMID 12235169); TG(15:0/20:4(8Z,11Z,14Z,17Z)/24:0) (PMID 12235169); TG(15:0/20:4(8Z,11Z,14Z,17Z)/14:1(9Z)) (PMID 12235169); TG(15:0/20:4(8Z,11Z,14Z,17Z)/16:1(9Z)) (PMID 12235169); TG(15:0/20:4(8Z,11Z,14Z,17Z)/18:1(11Z)) (PMID 12235169); TG(15:0/20:4(8Z,11Z,14Z,17Z)/18:1(9Z)) (PMID 12235169); TG(15:0/20:4(8Z,11Z,14Z,17Z)/20:1(11Z)) (PMID 12235169); TG(15:0/20:4(8Z,11Z,14Z,17Z)/20:3(5Z,8Z,11Z)) (PMID 12235169); TG(15:0/20:4(8Z,11Z,14Z,17Z)/22:1(13Z)) (PMID 12235169); TG(15:0/20:4(8Z,11Z,14Z,17Z)/24:1(15Z)) (PMID 12235169); TG(15:0/20:4(8Z,11Z,14Z,17Z)/18:2(9Z,12Z)) (PMID 12235169); TG(15:0/20:4(8Z,11Z,14Z,17Z)/18:3(6Z,9Z,12Z)) (PMID 12235169); TG(15:0/20:4(8Z,11Z,14Z,17Z)/20:2n6) (PMID 12235169); TG(15:0/20:4(8Z,11Z,14Z,17Z)/20:3n6) (PMID 12235169); TG(15:0/20:4(8Z,11Z,14Z,17Z)/20:4(5Z,8Z,11Z,14Z)) (PMID 12235169); TG(15:0/20:4(8Z,11Z,14Z,17Z)/22:2(13Z,16Z)) (PMID 12235169); TG(15:0/20:4(8Z,11Z,14Z,17Z)/22:4(7Z,10Z,13Z,16Z)) (PMID 12235169); TG(15:0/20:4(8Z,11Z,14Z,17Z)/22:5(4Z,7Z,10Z,13Z,16Z)) (PMID 12235169); TG(15:0/20:4(8Z,11Z,14Z,17Z)/18:3(9Z,12Z,15Z)) (PMID 12235169); TG(15:0/20:4(8Z,11Z,14Z,17Z)/18:4(6Z,9Z,12Z,15Z)) (PMID 12235169); TG(15:0/20:4(8Z,11Z,14Z,17Z)/20:4(8Z,11Z,14Z,17Z)) (PMID 12235169); TG(15:0/20:4(8Z,11Z,14Z,17Z)/20:5(5Z,8Z,11Z,14Z,17Z)) (PMID 12235169); TG(15:0/20:4(8Z,11Z,14Z,17Z)/22:5(7Z,10Z,13Z,16Z,19Z)) (PMID 12235169); TG(15:0/20:4(8Z,11Z,14Z,17Z)/22:6(4Z,7Z,10Z,13Z,16Z,19Z)) (PMID 12235169); TG(15:0/20:4(8Z,11Z,14Z,17Z)/O-18:0) (PMID 12235169); TG(15:0/20:5(5Z,8Z,11Z,14Z,17Z)/15:0) (PMID 12235169); TG(15:0/20:5(5Z,8Z,11Z,14Z,17Z)/16:0) (PMID 12235169); TG(15:0/20:5(5Z,8Z,11Z,14Z,17Z)/18:0) (PMID 12235169); TG(15:0/20:5(5Z,8Z,11Z,14Z,17Z)/20:0) (PMID 12235169); TG(15:0/20:5(5Z,8Z,11Z,14Z,17Z)/22:0) (PMID 12235169); TG(15:0/20:5(5Z,8Z,11Z,14Z,17Z)/24:0) (PMID 12235169); TG(15:0/20:5(5Z,8Z,11Z,14Z,17Z)/14:1(9Z)) (PMID 12235169); TG(15:0/20:5(5Z,8Z,11Z,14Z,17Z)/16:1(9Z)) (PMID 12235169); TG(15:0/20:5(5Z,8Z,11Z,14Z,17Z)/18:1(11Z)) (PMID 12235169); TG(15:0/20:5(5Z,8Z,11Z,14Z,17Z)/18:1(9Z)) (PMID 12235169); TG(15:0/20:5(5Z,8Z,11Z,14Z,17Z)/20:1(11Z)) (PMID 12235169); TG(15:0/20:5(5Z,8Z,11Z,14Z,17Z)/20:3(5Z,8Z,11Z)) (PMID 12235169); TG(15:0/20:5(5Z,8Z,11Z,14Z,17Z)/22:1(13Z)) (PMID 12235169); TG(15:0/20:5(5Z,8Z,11Z,14Z,17Z)/24:1(15Z)) (PMID 12235169); TG(15:0/20:5(5Z,8Z,11Z,14Z,17Z)/18:2(9Z,12Z)) (PMID 12235169); TG(15:0/20:5(5Z,8Z,11Z,14Z,17Z)/18:3(6Z,9Z,12Z)) (PMID 12235169); TG(15:0/20:5(5Z,8Z,11Z,14Z,17Z)/20:2n6) (PMID 12235169); TG(15:0/20:5(5Z,8Z,11Z,14Z,17Z)/20:3n6) (PMID 12235169); TG(15:0/20:5(5Z,8Z,11Z,14Z,17Z)/20:4(5Z,8Z,11Z,14Z)) (PMID 12235169); TG(15:0/20:5(5Z,8Z,11Z,14Z,17Z)/22:2(13Z,16Z)) (PMID 12235169); TG(15:0/20:5(5Z,8Z,11Z,14Z,17Z)/22:4(7Z,10Z,13Z,16Z)) (PMID 12235169); TG(15:0/20:5(5Z,8Z,11Z,14Z,17Z)/22:5(4Z,7Z,10Z,13Z,16Z)) (PMID 12235169); TG(15:0/20:5(5Z,8Z,11Z,14Z,17Z)/18:3(9Z,12Z,15Z)) (PMID 12235169); TG(15:0/20:5(5Z,8Z,11Z,14Z,17Z)/18:4(6Z,9Z,12Z,15Z)) (PMID 12235169); TG(15:0/20:5(5Z,8Z,11Z,14Z,17Z)/20:4(8Z,11Z,14Z,17Z)) (PMID 12235169); TG(15:0/20:5(5Z,8Z,11Z,14Z,17Z)/20:5(5Z,8Z,11Z,14Z,17Z)) (PMID 12235169); TG(15:0/20:5(5Z,8Z,11Z,14Z,17Z)/22:5(7Z,10Z,13Z,16Z,19Z)) (PMID 12235169); TG(15:0/20:5(5Z,8Z,11Z,14Z,17Z)/22:6(4Z,7Z,10Z,13Z,16Z,19Z)) (PMID 12235169); TG(15:0/20:5(5Z,8Z,11Z,14Z,17Z)/O-18:0) (PMID 12235169); TG(15:0/22:5(7Z,10Z,13Z,16Z,19Z)/15:0) (PMID 12235169); TG(15:0/22:5(7Z,10Z,13Z,16Z,19Z)/16:0) (PMID 12235169); TG(15:0/22:5(7Z,10Z,13Z,16Z,19Z)/18:0) (PMID 12235169); TG(15:0/22:5(7Z,10Z,13Z,16Z,19Z)/20:0) (PMID 12235169); TG(15:0/22:5(7Z,10Z,13Z,16Z,19Z)/22:0) (PMID 12235169); TG(15:0/22:5(7Z,10Z,13Z,16Z,19Z)/24:0) (PMID 12235169); TG(15:0/22:5(7Z,10Z,13Z,16Z,19Z)/14:1(9Z)) (PMID 12235169); TG(15:0/22:5(7Z,10Z,13Z,16Z,19Z)/16:1(9Z)) (PMID 12235169); TG(15:0/22:5(7Z,10Z,13Z,16Z,19Z)/18:1(11Z)) (PMID 12235169); TG(15:0/22:5(7Z,10Z,13Z,16Z,19Z)/18:1(9Z)) (PMID 12235169); TG(15:0/22:5(7Z,10Z,13Z,16Z,19Z)/20:1(11Z)) (PMID 12235169); TG(15:0/22:5(7Z,10Z,13Z,16Z,19Z)/20:3(5Z,8Z,11Z)) (PMID 12235169); TG(15:0/22:5(7Z,10Z,13Z,16Z,19Z)/22:1(13Z)) (PMID 12235169); TG(15:0/22:5(7Z,10Z,13Z,16Z,19Z)/24:1(15Z)) (PMID 12235169); TG(15:0/22:5(7Z,10Z,13Z,16Z,19Z)/18:2(9Z,12Z)) (PMID 12235169); TG(15:0/22:5(7Z,10Z,13Z,16Z,19Z)/18:3(6Z,9Z,12Z)) (PMID 12235169); TG(15:0/22:5(7Z,10Z,13Z,16Z,19Z)/20:2n6) (PMID 12235169); TG(15:0/22:5(7Z,10Z,13Z,16Z,19Z)/20:3n6) (PMID 12235169); TG(15:0/22:5(7Z,10Z,13Z,16Z,19Z)/20:4(5Z,8Z,11Z,14Z)) (PMID 12235169); TG(15:0/22:5(7Z,10Z,13Z,16Z,19Z)/22:2(13Z,16Z)) (PMID 12235169); TG(15:0/22:5(7Z,10Z,13Z,16Z,19Z)/22:4(7Z,10Z,13Z,16Z)) (PMID 12235169); TG(15:0/22:5(7Z,10Z,13Z,16Z,19Z)/22:5(4Z,7Z,10Z,13Z,16Z)) (PMID 12235169); TG(15:0/22:5(7Z,10Z,13Z,16Z,19Z)/18:3(9Z,12Z,15Z)) (PMID 12235169); TG(15:0/22:5(7Z,10Z,13Z,16Z,19Z)/18:4(6Z,9Z,12Z,15Z)) (PMID 12235169); TG(15:0/22:5(7Z,10Z,13Z,16Z,19Z)/20:4(8Z,11Z,14Z,17Z)) (PMID 12235169); TG(15:0/22:5(7Z,10Z,13Z,16Z,19Z)/20:5(5Z,8Z,11Z,14Z,17Z)) (PMID 12235169); TG(15:0/22:5(7Z,10Z,13Z,16Z,19Z)/22:5(7Z,10Z,13Z,16Z,19Z)) (PMID 12235169); TG(15:0/22:5(7Z,10Z,13Z,16Z,19Z)/22:6(4Z,7Z,10Z,13Z,16Z,19Z)) (PMID 12235169); TG(15:0/22:5(7Z,10Z,13Z,16Z,19Z)/O-18:0) (PMID 12235169); TG(15:0/22:6(4Z,7Z,10Z,13Z,16Z,19Z)/15:0) (PMID 12235169); TG(15:0/22:6(4Z,7Z,10Z,13Z,16Z,19Z)/16:0) (PMID 12235169); TG(15:0/22:6(4Z,7Z,10Z,13Z,16Z,19Z)/18:0) (PMID 12235169); TG(15:0/22:6(4Z,7Z,10Z,13Z,16Z,19Z)/20:0) (PMID 12235169); TG(15:0/22:6(4Z,7Z,10Z,13Z,16Z,19Z)/22:0) (PMID 12235169); TG(15:0/22:6(4Z,7Z,10Z,13Z,16Z,19Z)/24:0) (PMID 12235169); TG(15:0/22:6(4Z,7Z,10Z,13Z,16Z,19Z)/14:1(9Z)) (PMID 12235169); TG(15:0/22:6(4Z,7Z,10Z,13Z,16Z,19Z)/16:1(9Z)) (PMID 12235169); TG(15:0/22:6(4Z,7Z,10Z,13Z,16Z,19Z)/18:1(11Z)) (PMID 12235169); TG(15:0/22:6(4Z,7Z,10Z,13Z,16Z,19Z)/18:1(9Z)) (PMID 12235169); TG(15:0/22:6(4Z,7Z,10Z,13Z,16Z,19Z)/20:1(11Z)) (PMID 12235169); TG(15:0/22:6(4Z,7Z,10Z,13Z,16Z,19Z)/20:3(5Z,8Z,11Z)) (PMID 12235169); TG(15:0/22:6(4Z,7Z,10Z,13Z,16Z,19Z)/22:1(13Z)) (PMID 12235169); TG(15:0/22:6(4Z,7Z,10Z,13Z,16Z,19Z)/24:1(15Z)) (PMID 12235169); TG(15:0/22:6(4Z,7Z,10Z,13Z,16Z,19Z)/18:2(9Z,12Z)) (PMID 12235169); TG(15:0/22:6(4Z,7Z,10Z,13Z,16Z,19Z)/18:3(6Z,9Z,12Z)) (PMID 12235169); TG(15:0/22:6(4Z,7Z,10Z,13Z,16Z,19Z)/20:2n6) (PMID 12235169); TG(15:0/22:6(4Z,7Z,10Z,13Z,16Z,19Z)/20:3n6) (PMID 12235169); TG(15:0/22:6(4Z,7Z,10Z,13Z,16Z,19Z)/20:4(5Z,8Z,11Z,14Z)) (PMID 12235169); TG(15:0/22:6(4Z,7Z,10Z,13Z,16Z,19Z)/22:2(13Z,16Z)) (PMID 12235169); TG(15:0/22:6(4Z,7Z,10Z,13Z,16Z,19Z)/22:4(7Z,10Z,13Z,16Z)) (PMID 12235169)

Protein: Long-chain fatty acid transport protein 1 (gene SLC27A1, UniProt Q6PCB7, HMDBP03176, locus 19p13.11); also called FATP-1, Fatty acid transport protein 1, Solute carrier family 27 member 1 (part 4 of 38)